Model Exported from COBRA Toolbox (hongzhonglu/yeast_GEM_multi_omics_analysis): Valine, leucine and isoleucine metabolism
Organism: Saccharomyces cerevisiae S288C
19 reactions and 10 genes.

1. 2-aceto-2-hydroxybutanoate synthase (r_0016)
   2-oxobutanoate + H+ + pyruvate => (S)-2-acetyl-2-hydroxybutanoate + CO2  (cytoplasm)
   Genes: (ILV6 and ILV2) or ILV2

2. ketol-acid reductoisomerase (2-aceto-2-hydroxybutanoate) (r_0669)
   (S)-2-acetyl-2-hydroxybutanoate + H+ + NADPH => (2R,3R)-2,3-dihydroxy-3-methylpentanoate + NADP(+)  (cytoplasm)
   Genes: ILV5

3. dihydroxy-acid dehydratase (2,3-dihydroxy-3-methylpentanoate) (r_0353)
   (2R,3R)-2,3-dihydroxy-3-methylpentanoate => (S)-3-methyl-2-oxopentanoate + H2O  (cytoplasm)
   Genes: ILV3

4. isoleucine transaminase (r_0664)
   2-oxoglutarate + L-isoleucine <=> (S)-3-methyl-2-oxopentanoate + L-glutamate  (cytoplasm)
   Genes: BAT1

5. leucine transaminase (r_0700)
   2-oxoglutarate + L-leucine <=> 4-methyl-2-oxopentanoate + L-glutamate  (cytoplasm)
   Genes: BAT1

6. valine transaminase, mitochondiral (r_1088)
   2-oxoglutarate + L-valine <=> 3-methyl-2-oxobutanoate + L-glutamate  (cytoplasm)
   Genes: BAT1

7. 2-isopropylmalate synthase (r_0025)
   3-methyl-2-oxobutanoate + acetyl-CoA + H2O => 2-isopropylmalate + CoA + H+  (cytoplasm)
   Genes: LEU4

8. 2-isopropylmalate synthase (r_0024)
   3-methyl-2-oxobutanoate + acetyl-CoA + H2O => 2-isopropylmalate + CoA + H+  (cytoplasm)
   Genes: LEU4 or LEU9

9. 2-isopropylmalate hydratase (r_0023)
   2-isopropylmaleic acid + H2O <=> 2-isopropylmalate  (cytoplasm)
   Genes: LEU1

10. 2-oxo-4-methyl-3-carboxypentanoate decarboxylation (r_0030)
   (2S)-2-isopropyl-3-oxosuccinate + H+ => 4-methyl-2-oxopentanoate + CO2  (cytoplasm)

11. 3-isopropylmalate dehydratase (r_0060)
   (2R,3S)-3-isopropylmalate <=> 2-isopropylmaleic acid + H2O  (cytoplasm)
   Genes: LEU1

12. 3-isopropylmalate dehydrogenase (r_0061)
   (2R,3S)-3-isopropylmalate + NAD => (2S)-2-isopropyl-3-oxosuccinate + H+ + NADH  (cytoplasm)
   Genes: LEU2

13. 2-oxo-4-methyl-3-carboxypentanoate decarboxylation (r_0029)
   (2S)-2-isopropyl-3-oxosuccinate + H+ => 4-methyl-2-oxopentanoate + CO2  (cytoplasm)

14. leucine transaminase (r_0699)
   2-oxoglutarate + L-leucine <=> 4-methyl-2-oxopentanoate + L-glutamate  (cytoplasm)
   Genes: BAT2

15. isoleucine transaminase (r_0663)
   2-oxoglutarate + L-isoleucine <=> (S)-3-methyl-2-oxopentanoate + L-glutamate  (cytoplasm)
   Genes: BAT2

16. acetolactate synthase (r_0097)
   H+ + 2 pyruvate => 2-acetyllactic acid + CO2  (cytoplasm)
   Genes: (ILV6 and ILV2) or ILV2

17. acetohydroxy acid isomeroreductase (r_0096)
   2-acetyllactic acid + H+ + NADPH => (R)-2,3-dihydroxy-3-methylbutanoate + NADP(+)  (cytoplasm)
   Genes: ILV5

18. dihydroxy-acid dehydratase (2,3-dihydroxy-3-methylbutanoate) (r_0352)
   (R)-2,3-dihydroxy-3-methylbutanoate => 3-methyl-2-oxobutanoate + H2O  (cytoplasm)
   Genes: ILV3

19. (2R,3S)-3-methylmalate:NAD+ oxidoreductase (r_4581)
   NAD + (2R,3S)-3-methylmalate => 2-oxobutanoate + CO2 + NADH  (cytoplasm)
   Note: metabolites observed in metabolomics data (PR #156)